Path2Models BMID000000140325: Pentose and glucuronate interconversions
Organism: Ammonifex degensii (strain DSM 10501 / KC4)
2 reactions and 6 genes.
The model assigns no subsystems; reactions are grouped by the KEGG pathway of their KEGG reaction, so a group may be only a fragment of its pathway. Arrows are two-way because the pipeline did not curate directions.

reaction | equation | compartment | EC | gene rule | PMID
D-Ribulose-5-phosphate 3-epimerase | D-xylulose 5-phosphate(2-) ⇌ D-ribulose 5-phosphate(2-) | intracellular | 5.1.3.1 | Adeg_1309 or Adeg_1858 or MetaCyc_GHG1_1344_MONOMER or MetaCyc_GHG1_1905_MONOMER | -
UTP:alpha-D-glucose-1-phosphate uridylyltransferase | H(+) + diphosphate(3-) + UDP-D-glucose(2-) ⇌ H(+) + UTP (3-) + alpha-D-glucose 1-phosphate(2-) | intracellular | 2.7.7.9 | Adeg_1970 or MetaCyc_GHG1_2020_MONOMER | -

Genes: Adeg_1309, Adeg_1858, MetaCyc_GHG1_1344_MONOMER, MetaCyc_GHG1_1905_MONOMER, Adeg_1970, MetaCyc_GHG1_2020_MONOMER